# De Novo Triacylglycerol Biosynthesis TG(22:0/20:3(5Z,8Z,11Z)/22:0) (SMP0134133, PW135801)

Organism: Mus musculus
Category: Metabolite Pathway / Metabolic
Propagated by homology from PW020617

## Reactions among these elements
1. Dihydroxyacetone phosphate + NADH => Glycerol 3-phosphate + NAD; catalysed by Glycerol-3-phosphate dehydrogenase [NAD(+)], cytoplasmic (Gpd1)
2. Docosanoyl-CoA + Glycerol 3-phosphate => Coenzyme A + LysoPA(22:0/0:0); catalysed by Glycerol-3-phosphate acyltransferase (Gpam)
3. LysoPA(22:0/0:0) + Meadoyl-CoA => Coenzyme A + PA(22:0/20:3(5Z,8Z,11Z)); catalysed by 1-Acyl-sn-glycerol-3-phosphate acyltransferase
4. PA(22:0/20:3(5Z,8Z,11Z)) + Water => DG(22:0/20:3(5Z,8Z,11Z)/0:0) + Phosphate; catalysed by Phosphatidate phosphatase
5. DG(22:0/20:3(5Z,8Z,11Z)/0:0) + Docosanoyl-CoA => TG(22:0/20:3(5Z,8Z,11Z)/22:0) + Coenzyme A; catalysed by Diacylglycerol O-acyltransferase

## Proteins
Glycerol-3-phosphate dehydrogenase [NAD(+)], cytoplasmic (Gpd1, P13707)

## Metabolites
Coenzyme A; DG(22:0/20:3(5Z,8Z,11Z)/0:0); Dihydroxyacetone phosphate; Docosanoyl-CoA; Glycerol 3-phosphate; Hydrogen Ion; LysoPA(22:0/0:0); Meadoyl-CoA; NAD; NADH; PA(22:0/20:3(5Z,8Z,11Z)); Phosphate; TG(22:0/20:3(5Z,8Z,11Z)/22:0); Water

## Description
A triglyceride (TG, triacylglycerol, TAG, or triacylglyceride) is an ester derived from glycerol and three fatty acids. Triglycerides are the main constituents of body fat in humans and other animals, as well as vegetable fat. They are also present in the blood to enable the bidirectional transference of adipose fat and blood glucose from the liver, and are a major component of human skin oils. (Wikipedia) De novo biosynthesis of triglycerides is also known as the phosphatidic acid pathway, and it is mainly associated with the liver and adipose tissue. All membrane-localized enzymes are coloured dark green in the image. First, dihydroxyacetone phosphate (or glycerone phosphate) from glycolysis is used by the cytosolic enzyme glycerol-3-phosphate dehydrogenase [NAD(+)] to synthesize sn-glycerol 3-phosphate. Second, the mitochondrial outer membrane enzyme glycerol-3-phosphate acyltransferase esterifies an acyl-group to the sn-1 position of sn-glycerol 3-phosphate to form 1-acyl-sn-glycerol 3-phosphate (lysophosphatidic acid or LPA). The next three steps are localized to the endoplasmic reticulum membrane. The enzyme 1-acyl-sn-glycerol-3-phosphate acyltransferase converts LPA into phosphatidic acid (1,2-diacyl-sn-glycerol 3-phosphate) by esterifying an acyl-group to the sn-2 position of the glycerol backbone. Next, magnesium-dependent phosphatidate phosphatase catalyzes the conversion of phosphatidic acid into diacylglycerol. Last, the enzyme diacylglycerol O-acyltransferase synthesizes triacylglycerol from diacylglycerol and a fatty acyl-CoA.

## References
PMID 3027100, PMID 3755721, PMID 3015943, PMID 1721057, PMID 16682971, PMID 16141072, PMID 9299423, PMID 14656967, PMID 15367102, PMID 11792863, PMID 11138012, PMID 9789033